AGORA 1.03 Erysipelotrichaceae bacterium sp. 3_1_53: Starch and sucrose metabolism
Organism: Erysipelotrichaceae bacterium sp. 3_1_53
15 reactions and 20 genes.

reaction | equation | compartment | EC | gene rule | PMID
Amylomaltase (maltotriose) | Maltose + maltotriose → D-glucose + Maltotetraose | cytosol | 2.4.1.25 | 658659.3.peg.2592 | -
beta-glucosidase (methyl-alpha-D-glucoside) | H2O + alpha-Methyl-D-glucoside ⇌ D-glucose + methanol | cytosol | - | 658659.3.peg.268 or 658659.3.peg.2948 or 658659.3.peg.3258 or 658659.3.peg.3619 or 658659.3.peg.4492 or 658659.3.peg.68 | -
beta-glucosidase | H2O + beta-Methylglucoside ⇌ D-glucose + methanol | cytosol | - | 658659.3.peg.268 or 658659.3.peg.2948 or 658659.3.peg.3258 or 658659.3.peg.3619 or 658659.3.peg.4492 or 658659.3.peg.68 | -
Amylomaltase (maltotetraose) | Maltose + Maltotetraose → D-glucose + maltopentaose | cytosol | 2.4.1.25 | 658659.3.peg.2592 | -
Amylomaltase (maltopentaose) | Maltose + maltopentaose → D-glucose + Maltohexaose | cytosol | 2.4.1.25 | 658659.3.peg.2592 | -
Amylomaltase (maltohexaose) | Maltose + Maltohexaose → D-glucose + maltoheptaose | cytosol | 2.4.1.25 | 658659.3.peg.2592 | -
1,4-beta-D-Glucan glucohydrolase | cellobiose + H2O → 2 D-glucose | cytosol | 3.2.1.21, 3.2.1.74 | 658659.3.peg.268 or 658659.3.peg.2948 or 658659.3.peg.3258 or 658659.3.peg.3619 or 658659.3.peg.4492 or 658659.3.peg.68 | -
1,4-beta-D-Glucan glucohydrolase, reversible | cellobiose + H2O ⇌ 2 beta D-glucose | cytosol | - | 658659.3.peg.268 or 658659.3.peg.2948 or 658659.3.peg.3258 or 658659.3.peg.3619 or 658659.3.peg.4492 or 658659.3.peg.68 | -
beta-fructofuranosidase | H2O + Sucrose 6-phosphate → D-Fructose + D-Glucose 6-phosphate | cytosol | 3.2.1.26 | (658659.3.peg.3056 and 658659.3.peg.3057) or 658659.3.peg.3059 or 658659.3.peg.3459 | -
maltose-6-phosphate hydrolase | H2O + Maltose 6-phosphate → D-Glucose 6-phosphate + D-glucose | cytosol | - | 658659.3.peg.943 | -
maltose O-acetyltransferase | Acetyl-CoA + Maltose ⇌ Acetyl-maltose + CoA | cytosol | 2.3.1.79 | 658659.3.peg.2715 or 658659.3.peg.3266 | -
trehalose-6-phosphate hydrolase | H2O + alpha,alpha-Trehalose 6-phosphate → D-Glucose 6-phosphate + D-glucose | cytosol | 3.2.1.122, 3.2.1.93 | 658659.3.peg.713 | -
Glucose-1-phosphate cytidylyltransferase (EC 2.7.7.33) | CTP + D-Glucose 1-phosphate + H+ ⇌ CDPglucose + Diphosphate | cytosol | - | 658659.3.peg.4033 and 658659.3.peg.4034 | -
Glycogen phosphorylase | Glycogen + H+ + phosphate ⇌ D-Glucose 1-phosphate + glycogen(n-1) | cytosol | - | 658659.3.peg.2593 or 658659.3.peg.3831 | -
Glycogen synthase ADPGlc | ADP alpha-D-glucoside(2-) + glycogen(n-1) ⇌ ADP + Glycogen | cytosol | - | 658659.3.peg.2687 | -

Genes: 658659.3.peg.2592, 658659.3.peg.268, 658659.3.peg.2948, 658659.3.peg.3258, 658659.3.peg.3619, 658659.3.peg.4492, 658659.3.peg.68, 658659.3.peg.3056, 658659.3.peg.3057, 658659.3.peg.3059, 658659.3.peg.3459, 658659.3.peg.4033, 658659.3.peg.4034, 658659.3.peg.2593, 658659.3.peg.3831, 658659.3.peg.2687, 658659.3.peg.943, 658659.3.peg.2715, 658659.3.peg.3266, 658659.3.peg.713